One subsystem of Path2Models BMID000000140400, a genome-scale metabolic model of Eubacterium limosum (strain KIST612): 12 reactions and 17 genes.
The model assigns no subsystems; reactions are grouped by the KEGG pathway of their KEGG reaction, so a group may be only a fragment of its pathway. Arrows are two-way because the pipeline did not curate directions.

1. L-Glutamate:ammonia ligase (ADP-forming), EC 6.3.1.2
   H(+) + L-glutamine zwitterion + ADP + phosphate ⇌ NH4(+) + ATP + L-glutamate  (intracellular)
   Genes: ELI_4195 or ELI_4202 or ELI_2455 or MetaCyc_GH0C_4263_MONOMER

2. L-glutamate:NAD+ oxidoreductase (deaminating), EC 1.4.1.2, 1.4.1.3, 1.4.1.4
   H2O + NAD(+) + L-glutamate ⇌ H(+) + NADH(2-) + NH4(+) + 2-oxoglutarate  (intracellular)
   Genes: ELI_1049 or ELI_0283 or ELI_0170 or ELI_1218 or MetaCyc_GH0C_283_MONOMER

3. L-Glutamate:NADP+ oxidoreductase (deaminating), EC 1.4.1.13, 1.4.1.2, 1.4.1.3, 1.4.1.4
   H2O + NADP(+) + L-glutamate ⇌ H(+) + NH4(+) + 2-oxoglutarate + NADPH  (intracellular)
   Genes: ELI_0283 or ELI_0170 or ELI_1049 or ELI_1218 or MetaCyc_GH0C_4260_MONOMER

4. L-glutamate:NAD+ oxidoreductase (transaminating), EC 1.4.1.14
   H(+) + NADH(2-) + 2-oxoglutarate + L-glutamine zwitterion ⇌ NAD(+) + 2 L-glutamate  (intracellular)
   Genes: ELI_0170 or ELI_0283 or ELI_1049 or ELI_1218

5. L-Glutamate:NADP+ oxidoreductase (transaminating), EC 1.4.1.13
   H(+) + 2-oxoglutarate + L-glutamine zwitterion + NADPH ⇌ NADP(+) + 2 L-glutamate  (intracellular)
   Genes: ELI_0170 or ELI_0283 or ELI_1049 or ELI_1218 or MetaCyc_GH0C_4260_MONOMER

6. ammonia:NAD+ oxidoreductase, EC 1.7.1.10, 1.7.99.1
   2 H(+) + NADH(2-) + hydroxylamine ⇌ NH4(+) + H2O + NAD(+)  (intracellular)
   Genes: MetaCyc_GH0C_1935_MONOMER

7. reduced ferredoxin:dinitrogen oxidoreductase (ATP-hydrolysing), EC 1.18.6.1
   8 H(+) + 8 reduced ferredoxin + 16 H2O + 16 ATP + dinitrogen ⇌ 2 NH4(+) + 8 oxidized ferredoxin + 16 ADP + 16 phosphate + H2  (intracellular)
   Genes: ELI_1717 or MetaCyc_GH0C_1715_MONOMER

8. Reduced flavodoxin:dinitrogen oxidoreductase (ATP-hydrolysing), EC 1.19.6.1
   H2O + ATP + 6 a reduced flavodoxin + dinitrogen ⇌ 2 NH4(+) + 6 an oxidized flavodoxin + ADP + phosphate  (intracellular)
   Genes: ELI_1717

9. Carbon-dioxide:ammonia ligase (ADP-forming,carbamate-phosphorylating), EC 6.3.4.16
   3 H(+) + carbamoyl phosphate(2-) + 2 ADP + phosphate ⇌ CO(2) + NH4(+) + H2O + 2 ATP  (intracellular)
   Genes: ELI_2441 or MetaCyc_GH0C_3946_MONOMER or MetaCyc_GH0C_3947_MONOMER

10. carbonate hydro-lyase (carbon-dioxide-forming), EC 1.6.5.4, 4.2.1.1
   H(+) + bicarbonate ⇌ CO(2) + H2O  (intracellular)

11. Nitrile aminohydrolase, EC 3.5.5.1, 3.5.5.2, 3.5.5.5, 3.5.5.7
   2 H2O + a nitrile ⇌ NH4(+) + fatty acid anion  (intracellular)
   Genes: MetaCyc_GH0C_2138_MONOMER

12. ATP:carbamate phosphotransferase, EC 2.7.2.2, 6.3.4.16
   ATP + carbamate ⇌ carbamoyl phosphate(2-) + ADP  (intracellular)
   Genes: ELI_2441

Subsystem: Nitrogen metabolism